Methane metabolism in Escherichia coli O104 H4 str 11 4522
Subsystem of AGORA2 Escherichia coli O104 H4 str 11 4522, a genome-scale metabolic model of Escherichia coli O104 H4 str 11 4522, version 2.01. It holds 5 reactions and 6 genes.

1. 6-phospho-3-hexuloisomerase (6P3HXI), EC 5.3.1.27
   D-arabino-6-Phospho-hex-3-ulose <=> D-Fructose 6-phosphate  (cytosol)
   Genes: EUIG_RS13895 or WP_001149592.1
   MetaNetX MNXR85335

2. alpha,beta-Dihydroxyethyl-TPP:formaldehyde glycolaldehydetransferase (FALDGAT)
   alpha,beta-Dihydroxyethyl-ThDP + formaldehyde <=> glycerone + H+ + Thiamine diphosphate  (cytosol)
   Genes: WP_000006808.1

3. D-Xylulose-5-phosphate:formaldehyde glycolaldehydetransferase (X5PGAT)
   formaldehyde + D-xylulose 5-phosphate(2-) <=> glycerone + Glyceraldehyde 3-phosphate  (cytosol)
   Genes: WP_000006808.1

4. formaldehyde dehydrogenase (FALDH2), EC 1.1.1, 1.1.1.284
   hydroxymethylglutathione + NAD+ <=> S-formylglutathionate(1-) + H+ + NADH  (cytosol)
   Genes: WP_000842102.1 or EUIG_RS07545
   MetaNetX MNXR2062

5. S-(hydroxymethyl)glutathione:NADP+ oxidoreductase (SHMGTyOX), EC 1.1.1.284
   S-(hydroxymethyl)glutathione(1-) + NADP+ <=> S-formylglutathionate(1-) + H+ + NADPH  (cytosol)
   Genes: WP_000646142.1 or (EUIG_RS07545 or WP_000842102.1)
   MetaNetX MNXR8605

Genes: EUIG_RS13895, WP_001149592.1, WP_000006808.1, WP_000842102.1, EUIG_RS07545, WP_000646142.1